2702.107 (emmamglass/bacterialvaginosis_interactions): Porphyrin and chlorophyll metabolism
Organism: Gardnerella vaginalis
8 reactions and 9 genes.
The model file names no subsystems; reactions are grouped by the subsystem or pathway that their identifiers have in BiGG, VMH, KEGG or MetaCyc, so a group may be only a fragment of its pathway.
Gene identifiers with a prefix, such as ckp:ckrop_1905, appear to be sequence matches in KEGG and can belong to other species.

- L-Glutamate1-semialdehyde <=> 5-Aminolevulinate in the cytosol. (S)-4-Amino-5-oxopentanoate 4,5-aminomutase (EC 5.4.3.8), encoded by ckp:ckrop_1905.
- Cobalt-precorrin 5B + S-Adenosyl-L-methionine <=> Cobalt-precorrin 6 + S-Adenosyl-homocysteine + H+ in the cytosol. S-Adenosyl-L-Methionine:Cobalt-Precorrin-5B (C1)-Methyltransferase (EC 2.1.1.195), encoded by fpra:CG447_11805 or pth:PTH_0951.
- CoproporphyrinogenIII + 2 S-Adenosyl-L-methionine <=> ProtoporphyrinogenIX + 2 5'-Deoxyadenosine + 2 CO2 + 2 L-Methionine in the cytosol. Coproporphyrinogen-Iii:S-Adenosyl-L-Methionine Oxidoreductase(Decarboxylating) (EC 1.3.98.3, 1.3.99.22), encoded by dfo:Dform_00671.
- Mg + Protoporphyrin + H2O + ATP <=> Mg-protoporphyrin IX + ADP + Phosphate + 3 H+ in the cytosol. Magnesium-protoporphyrin IX chelatase (EC 6.6.1.1), encoded by ssan:NX02_18490 or mka:MK0192.
- Adenosyl cobyrinate diamide + 4 H2O + 4 ATP + 4 L-Glutamine <=> Adenosylcobyric acid + 4 ADP + 4 Phosphate + 4 L-Glutamate + 4 H+ in the cytosol. adenosylcobyric acid synthase (glutamine-hydrolysing) (EC 6.3.5.10), encoded by fpra:CG447_11875.
- Chlorophyllide + 2 H+ + Reducedferredoxin <=> 2-deacetyl-2-vinyl bacteriochlorophyllide a + Oxidizedferredoxin in the cytosol. 3-vinylbacteriochlorophyllide-a:ferredoxin oxidoreductase, encoded by paa:Paes_1535.
- 2-devinyl-2-hydroxyethylchlorophyllide a + 2 H+ + Reducedferredoxin <=> 3-Hydroxyethylbacteriochlorophyllide a + Oxidizedferredoxin in the cytosol. 3-hydroxyethylbacteriochlorophyllide-a:ferredoxin oxidoreductase, encoded by paa:Paes_1535.
- Co2+ + Sirohydrochlorin <=> Cobalt-precorrin 2 + 2 H+ in the cytosol. Anaerobic Cobalt Chelatase (EC 4.99.1.3), encoded by kal:KALB_1452.